One subsystem of EMBL GEMs Lactobacillus helveticus CAUH18, a genome-scale metabolic model of Lactobacillus helveticus CAUH18: 13 reactions and 10 genes.
The model file names no subsystems; reactions are grouped by the subsystem or pathway that their identifiers have in BiGG, VMH, KEGG or MetaCyc, so a group may be only a fragment of its pathway.

1. Aspartate kinase, EC 2.7.2.4
   L-Aspartate + ATP <-> 4-Phospho-L-aspartate + ADP  (cytosol)
   Genes: WP_054607431.1

2. Aspartate-semialdehyde dehydrogenase, EC 1.2.1.11
   L-Aspartate 4-semialdehyde + NADP+ + Phosphate <-> 4-Phospho-L-aspartate + H+ + NADPH  (cytosol)
   Genes: WP_014563791.1

3. L-allo-threonine dehydrogenase, EC 1.1.1.381
   L-Allo-threonine + NADP+ <-> L-2-Amino-3-oxobutanoate + H+ + NADPH  (cytosol)
   Genes: WP_014563717.1

4. Homoserine dehydrogenase (NADPH), EC 1.1.1.3
   L-Homoserine + NADP+ <-> L-Aspartate 4-semialdehyde + H+ + NADPH  (cytosol)

5. Dihydrodipicolinate synthase
   L-Aspartate 4-semialdehyde + Pyruvate -> 2,3-Dihydrodipicolinate + H+ + 2 H2O  (cytosol)
   Genes: dapA

6. Dihydrodipicolinate reductase (NADPH), EC 1.3.1.26
   2,3-Dihydrodipicolinate + H+ + NADPH -> NADP+ + 2,3,4,5-Tetrahydrodipicolinate  (cytosol)
   Genes: WP_054607429.1

7. Tetrahydrodipicolinate succinylase, EC 2.3.1.117
   H2O + Succinyl-CoA + 2,3,4,5-Tetrahydrodipicolinate -> CoA + N-Succinyl-2-L-amino-6-oxoheptanedioate  (cytosol)

8. Succinyldiaminopimelate transaminase, EC 2.6.1.17
   2-Oxoglutarate + N-Succinyl-LL-2,6-diaminoheptanedioate <-> L-Glutamate + N-Succinyl-2-L-amino-6-oxoheptanedioate  (cytosol)

9. Homoserine kinase, EC 2.7.1.39
   ATP + L-Homoserine -> ADP + H+ + O-Phospho-L-homoserine  (cytosol)
   Genes: WP_041809472.1

10. Threonine synthase, EC 4.2.3.1
   H2O + O-Phospho-L-homoserine -> Phosphate + L-Threonine  (cytosol)
   Genes: WP_014563455.1

11. Succinyl-diaminopimelate desuccinylase, EC 3.5.1.18
   H2O + N-Succinyl-LL-2,6-diaminoheptanedioate -> LL-2,6-Diaminoheptanedioate + Succinate  (cytosol)
   Genes: WP_014563557.1

12. Diaminopimelate epimerase, EC 5.1.1.7
   LL-2,6-Diaminoheptanedioate <-> Meso-2,6-Diaminoheptanedioate  (cytosol)
   Genes: WP_023061256.1

13. Diaminopimelate decarboxylase, EC 4.1.1.20
   Meso-2,6-Diaminoheptanedioate + H+ -> CO2 + L-Lysine  (cytosol)
   Genes: WP_023061257.1

Genes: WP_014563791.1, WP_054607431.1, WP_014563717.1, WP_023061257.1, WP_023061256.1, WP_054607429.1, dapA, WP_041809472.1, WP_014563557.1, WP_014563455.1

Subsystem: Threonine and Lysine Metabolism